EMBL GEMs Olsenella umbonata KHGC19: Cofactor and Prosthetic Group Biosynthesis
Organism: Olsenella umbonata KHGC19
69 reactions and 49 genes.
The model file names no subsystems; reactions are grouped by the subsystem or pathway that their identifiers have in BiGG, VMH, KEGG or MetaCyc, so a group may be only a fragment of its pathway.

1. 4-aminobenzoate synthase (ADCL), EC 4.1.3.38
   4-amino-4-deoxychorismate -> 4-Aminobenzoate + H+ + Pyruvate  (cytosol)
   Genes: WP_091007809.1

2. Dihydropteroate synthase (DHPS2), EC 2.5.1.15
   4-Aminobenzoate + 6-hydroxymethyl-dihydropterin pyrophosphate -> Dihydropteroate + Diphosphate  (cytosol)
   Genes: WP_078687202.1

3. Dihydrofolate synthase (DHFS), EC 6.3.2.17
   ATP + Dihydropteroate + L-Glutamate -> ADP + 7,8-Dihydrofolate + H+ + Phosphate  (cytosol)
   Genes: WP_091008271.1

4. Dihydrofolate reductase (DHFR), EC 1.5.1.3
   7,8-Dihydrofolate + H+ + Nicotinamide adenine dinucleotide phosphate - reduced <-> Nicotinamide adenine dinucleotide phosphate + 5,6,7,8-Tetrahydrofolate  (cytosol)
   Genes: WP_091008252.1

5. 1-deoxy-D-xylulose 5-phosphate synthase (DXPS), EC 2.2.1.7
   Glyceraldehyde 3-phosphate + H+ + Pyruvate -> CO2 + 1-deoxy-D-xylulose 5-phosphate  (cytosol)
   Genes: WP_091009186.1

6. 1-deoxy-D-xylulose reductoisomerase (DXPRIi), EC 1.1.1.267
   1-deoxy-D-xylulose 5-phosphate + H+ + Nicotinamide adenine dinucleotide phosphate - reduced -> 2-C-methyl-D-erythritol 4-phosphate + Nicotinamide adenine dinucleotide phosphate  (cytosol)
   Genes: WP_091008659.1

7. 2-C-methyl-D-erythritol 4-phosphate cytidylyltransferase (MEPCT), EC 2.7.7.60
   2-C-methyl-D-erythritol 4-phosphate + CTP + H+ -> 4-(cytidine 5'-diphospho)-2-C-methyl-D-erythritol + Diphosphate  (cytosol)
   Genes: WP_091008988.1

8. 4-(cytidine 5'-diphospho)-2-C-methyl-D-erythritol kinase (CDPMEK), EC 2.7.1.148
   4-(cytidine 5'-diphospho)-2-C-methyl-D-erythritol + ATP -> 2-phospho-4-(cytidine 5'-diphospho)-2-C-methyl-D-erythritol + ADP + H+  (cytosol)
   Genes: WP_078687391.1

9. 2-C-methyl-D-erythritol 2,4-cyclodiphosphate synthase (MECDPS), EC 4.6.1.12
   2-phospho-4-(cytidine 5'-diphospho)-2-C-methyl-D-erythritol -> 2-C-methyl-D-erythritol 2,4-cyclodiphosphate + CMP  (cytosol)
   Genes: WP_091008985.1

10. 2C-methyl-D-erythritol 2,4 cyclodiphosphate dehydratase (MECDPDH2)
   2-C-methyl-D-erythritol 2,4-cyclodiphosphate + Nicotinamide adenine dinucleotide - reduced -> 1-hydroxy-2-methyl-2-(E)-butenyl 4-diphosphate + H2O + Nicotinamide adenine dinucleotide  (cytosol)
   Genes: WP_090991471.1

11. 1-hydroxy-2-methyl-2-(E)-butenyl 4-diphosphate reductase (dmpp) (DMPPS), EC 1.17.1.2
   H+ + 1-hydroxy-2-methyl-2-(E)-butenyl 4-diphosphate + Nicotinamide adenine dinucleotide - reduced -> Dimethylallyl diphosphate + H2O + Nicotinamide adenine dinucleotide  (cytosol)
   Genes: WP_091008767.1 or WP_091009447.1

12. Dimethylallyltranstransferase (DMATT), EC 2.5.1.1
   Dimethylallyl diphosphate + Isopentenyl diphosphate -> Geranyl diphosphate + Diphosphate  (cytosol)
   Genes: WP_091009019.1

13. Geranyltranstransferase (GRTT), EC 2.5.1.10
   Geranyl diphosphate + Isopentenyl diphosphate -> Farnesyl diphosphate + Diphosphate  (cytosol)
   Genes: WP_091009019.1

14. Octaprenyl pyrophosphate synthase (OCTDPS), EC 2.5.1.90
   Farnesyl diphosphate + 5 Isopentenyl diphosphate -> All-trans-Octaprenyl diphosphate + 5 Diphosphate  (cytosol)
   Genes: WP_091009019.1

15. 1,4-dihydroxy-2-naphthoate octaprenyltransferase (DHNAOT)
   1,4-Dihydroxy-2-naphthoate + All-trans-Octaprenyl diphosphate -> 2-Demethylmenaquinone 8 + CO2 + H+ + Diphosphate  (cytosol)

16. S-adenosylmethione:2-demethylmenaquinone methyltransferase (AMMQT8_2)
   2-Demethylmenaquinone 8 + S-Adenosyl-L-methionine -> S-Adenosyl-L-homocysteine + H+ + Menaquinone 8  (cytosol)

17. L-aspartate oxidase (ASPO4)
   L-Aspartate + Menaquinone 8 -> H+ + Iminoaspartate + Menaquinol 8  (cytosol)

18. Quinolinate synthase (QULNS), EC 2.5.1.72
   Dihydroxyacetone phosphate + Iminoaspartate -> 2 H2O + Phosphate + Quinolinate  (cytosol)
   Genes: WP_078686357.1

19. Nicotinate-nucleotide diphosphorylase (carboxylating) (NNDPR), EC 2.4.2.19
   2 H+ + 5-Phospho-alpha-D-ribose 1-diphosphate + Quinolinate -> CO2 + Nicotinate D-ribonucleotide + Diphosphate  (cytosol)
   Genes: WP_078686359.1 or WP_078687713.1

20. Undecaprenyl diphosphate synthase (UDCPDPS), EC 2.5.1, 2.5.1.31, 2.5.1.
   Farnesyl diphosphate + 8 Isopentenyl diphosphate -> 8 Diphosphate + Undecaprenyl diphosphate  (cytosol)
   Genes: WP_091008132.1

21. Isopentenyl-diphosphate D-isomerase (IPDDI), EC 5.3.3.2
   Isopentenyl diphosphate <-> Dimethylallyl diphosphate  (cytosol)
   Genes: WP_078686952.1 or WP_091007250.1

22. 1-hydroxy-2-methyl-2-(E)-butenyl 4-diphosphate reductase (ipdp) (IPDPS), EC 1.17.1.2
   H+ + 1-hydroxy-2-methyl-2-(E)-butenyl 4-diphosphate + Nicotinamide adenine dinucleotide - reduced -> H2O + Isopentenyl diphosphate + Nicotinamide adenine dinucleotide  (cytosol)
   Genes: WP_091008767.1 or WP_091009447.1

23. Biotin synthase (BTS3r), EC 2.8.1.6
   Dethiobiotin + 2 Sulfur <-> Biotin + Hydrogen sulfide  (cytosol)

24. Erythrose 4-phosphate dehydrogenase (E4PD), EC 1.2.1.72
   D-Erythrose 4-phosphate + H2O + Nicotinamide adenine dinucleotide <-> 4-Phospho-D-erythronate + 2 H+ + Nicotinamide adenine dinucleotide - reduced  (cytosol)

25. Erythronate 4-phosphate (4per) dehydrogenase (PERD), EC 1.1.1.290
   4-Phospho-D-erythronate + Nicotinamide adenine dinucleotide <-> H+ + Nicotinamide adenine dinucleotide - reduced + 2-Oxo-3-hydroxy-4-phosphobutanoate  (cytosol)

26. O-Phospho-4-hydroxy-L-threonine:2-oxoglutarate aminotransferase (OHPBAT), EC 2.6.1.52
   L-Glutamate + 2-Oxo-3-hydroxy-4-phosphobutanoate <-> 2-Oxoglutarate + O-Phospho-4-hydroxy-L-threonine  (cytosol)
   Genes: WP_091007750.1

27. 4-Hydroxy-L-threonine synthase (4HTHRS), EC 4.2.3.1
   H2O + O-Phospho-4-hydroxy-L-threonine -> 4-Hydroxy-L-threonine + Phosphate  (cytosol)
   Genes: WP_091008319.1

28. GDP diphosphokinase (GDPDPK), EC 2.7.6.5
   ATP + GDP -> AMP + H+ + Guanosine 3',5'-bis(diphosphate)  (cytosol)

29. Guanosine-3',5'-bis(diphosphate) 3'-diphosphatase (PPGPPDP), EC 3.1.7.2
   H2O + Guanosine 3',5'-bis(diphosphate) -> GDP + Diphosphate  (cytosol)
   Genes: WP_091009065.1

30. GTP cyclohydrolase I (GTPCI), EC 3.5.4.16
   GTP + H2O -> 2-Amino-4-hydroxy-6-(erythro-1,2,3-trihydroxypropyl)dihydropteridine triphosphate + Formate + H+  (cytosol)
   Genes: WP_078686998.1 or WP_091008274.1

31. Dihydroneopterin triphosphate pyrophosphatase (DNTPPA), EC 3.6.1.67
   2-Amino-4-hydroxy-6-(erythro-1,2,3-trihydroxypropyl)dihydropteridine triphosphate + H2O -> Dihydroneopterin monophosphate + H+ + Diphosphate  (cytosol)
   Genes: WP_091008249.1 or WP_091008353.1 or WP_091009163.1

32. Dihydroneopterin monophosphate dephosphorylase (DNMPPA), EC 3.6.1.-
   Dihydroneopterin monophosphate + H2O -> Dihydroneopterin + Phosphate  (cytosol)
   Genes: WP_091008353.1

33. Dihydroneopterin aldolase reversible (DHNPA2r), EC 4.1.2.25
   Dihydroneopterin <-> 6-hydroxymethyl dihydropterin + Glycolaldehyde  (cytosol)
   Genes: WP_078687784.1

34. 6-hydroxymethyl-dihydropterin pyrophosphokinase (HPPK2), EC 2.7.6.3
   6-hydroxymethyl dihydropterin + ATP -> 6-hydroxymethyl-dihydropterin pyrophosphate + AMP + H+  (cytosol)

35. GTP diphosphokinase (GTPDPK), EC 2.7.6.5
   ATP + GTP -> AMP + Guanosine 3'-diphosphate 5'-triphosphate + H+  (cytosol)
   Genes: WP_078686900.1

36. Guanosine 3'-diphosphate 5'-triphosphate 3'-diphosphatase (GDPTPDP), EC 3.1.7.2
   Guanosine 3'-diphosphate 5'-triphosphate + H2O -> GTP + Diphosphate  (cytosol)
   Genes: WP_091009065.1

37. NAD diphosphatase (NADDP), EC 3.6.1.9
   H2O + Nicotinamide adenine dinucleotide -> AMP + 2 H+ + NMN  (cytosol)
   Genes: WP_091008038.1 or WP_091008899.1

38. Nicotinamide-nucleotide adenylyltransferase (NMNAT), EC 2.7.7.18
   ATP + H+ + NMN -> Nicotinamide adenine dinucleotide + Diphosphate  (cytosol)

39. NAD kinase (NADK), EC 2.7.1.23
   ATP + Nicotinamide adenine dinucleotide -> ADP + H+ + Nicotinamide adenine dinucleotide phosphate  (cytosol)
   Genes: WP_078686688.1

40. NAD synthase (nh3) (NADS1), EC 6.3.1.5
   ATP + Deamino-NAD+ + Ammonium -> AMP + H+ + Nicotinamide adenine dinucleotide + Diphosphate  (cytosol)
   Genes: WP_078687755.1 or WP_091007688.1

41. Nicotinic acid mononucleotide pyrophosphorylase (NAMNPP), EC 6.3.4.21
   ATP + H2O + Nicotinate + 5-Phospho-alpha-D-ribose 1-diphosphate -> ADP + Nicotinate D-ribonucleotide + Phosphate + Diphosphate  (cytosol)
   Genes: WP_091008342.1

42. Naphthoate synthase (NPHS), EC 4.1.3.36
   O-Succinylbenzoyl-CoA -> Coenzyme A + 1,4-Dihydroxy-2-naphthoate  (cytosol)

43. Octanoate non-lipoylated apo domain ligase (OCTNLL)
   ATP + H+ + Octanoate (n-C8:0) -> AMP + Octanoate (protein bound) + Diphosphate  (cytosol)

44. Lipoate synthase (LIPOS)
   [4Fe-4S] iron-sulfur cluster + 2 S-Adenosyl-L-methionine + H+ + Nicotinamide adenine dinucleotide + Octanoate (protein bound) -> [2Fe-2S] iron-sulfur cluster + 2 5'-Deoxyadenosine + 2 Fe2+ + Lipoate (protein bound) + 2 L-Methionine + Nicotinamide adenine dinucleotide - reduced  (cytosol)

45. Biotin synthase (BTS5)
   [2Fe-2S] iron-sulfur cluster + S-Adenosyl-L-methionine + Dethiobiotin -> [2Fe-1S] desulfurated iron-sulfur cluster + Biotin + 5'-Deoxyadenosine + H+ + L-Methionine  (cytosol)

46. ISC [2Fe-2S] regeneration (I2FE2SR)
   [2Fe-1S] desulfurated iron-sulfur cluster + IscS with bound sulfur + IscU scaffold protein -> 4 H+ + IscS sulfur acceptor protein + IscU with bound [2Fe-2S] cluster  (cytosol)

47. ISC Cysteine desulfuration (ICYSDS)
   L-Cysteine + IscS sulfur acceptor protein -> L-Alanine + IscS with bound sulfur  (cytosol)
   Genes: WP_078687135.1 or WP_091009435.1

48. ISC [2Fe-2S] Synthesis II (I2FE2SS2)
   Flavin adenine dinucleotide reduced + 2 Fe2+ + 2 IscS with bound sulfur + IscU with bound [2Fe-2S] cluster -> Flavin adenine dinucleotide oxidized + 6 H+ + 2 IscS sulfur acceptor protein + IscU with two bound [2Fe-2S] clusters  (cytosol)

49. ISC [4Fe-4S] Reduction (I4FE4SR)
   Flavin adenine dinucleotide reduced + 2 H+ + IscU with two bound [2Fe-2S] clusters -> Flavin adenine dinucleotide oxidized + IscU with bound [4Fe-4S] cluster  (cytosol)

50. ISC [4Fe-4S] Transfer (I4FE4ST)
   4 H+ + IscU with bound [4Fe-4S] cluster -> [4Fe-4S] iron-sulfur cluster + IscU scaffold protein  (cytosol)

51. 5'-deoxyadenosine nuclosidase (5DOAN)
   5'-Deoxyadenosine + H2O -> 5'-deoxyribose + Adenine  (cytosol)

52. Pantothenate kinase (PNTK), EC 2.7.1.33
   ATP + (R)-Pantothenate -> D-4'-Phosphopantothenate + ADP + H+  (cytosol)
   Genes: WP_078687200.1

53. Phosphopantothenate-cysteine ligase (PPNCL2), EC 6.3.2.5
   D-4'-Phosphopantothenate + CTP + L-Cysteine -> N-((R)-4-Phosphopantothenoyl)-L-cysteine + CMP + H+ + Diphosphate  (cytosol)
   Genes: WP_078687669.1

54. Phosphopantothenoylcysteine decarboxylase (PPCDC), EC 4.1.1.36
   N-((R)-4-Phosphopantothenoyl)-L-cysteine + H+ -> CO2 + Pantetheine 4'-phosphate  (cytosol)
   Genes: WP_078687669.1

55. Pantetheine-phosphate adenylyltransferase (PTPATi), EC 2.7.7.3
   ATP + H+ + Pantetheine 4'-phosphate -> Dephospho-CoA + Diphosphate  (cytosol)
   Genes: WP_078687875.1

56. Dephospho-CoA kinase (DPCOAK), EC 2.7.1.24
   ATP + Dephospho-CoA -> ADP + Coenzyme A + H+  (cytosol)
   Genes: WP_091008746.1

57. Riboflavin kinase (RBFK), EC 2.7.1.26
   ATP + Riboflavin -> ADP + FMN + H+  (cytosol)
   Genes: WP_091009337.1

58. FMN adenylyltransferase (FMNAT), EC 2.7.7.2
   ATP + FMN + H+ -> Flavin adenine dinucleotide oxidized + Diphosphate  (cytosol)
   Genes: WP_091009337.1

59. FMN reductase (FMNRx), EC 1.5.1.42
   FMN + H+ + Nicotinamide adenine dinucleotide - reduced -> Reduced FMN + Nicotinamide adenine dinucleotide  (cytosol)
   Genes: WP_091007454.1

60. Thiamine kinase (TMK), EC 2.7.1.89
   ATP + Thiamin -> ADP + H+ + Thiamin monophosphate  (cytosol)

61. Thiamine-phosphate kinase (TMPK), EC 2.7.4.16
   ATP + Thiamin monophosphate -> ADP + Thiamine diphosphate  (cytosol)

62. D-alanine transaminase (ALATA_D2)
   D-Alanine + Pyridoxal 5'-phosphate -> Pyridoxamine 5'-phosphate + Pyruvate  (cytosol)

63. Hypothetical enyme (HYPOE), EC 3.1.3.74
   H2O + Pyridoxamine 5'-phosphate -> Phosphate + Pyridoxamine  (cytosol)

64. Pyridoxamine kinase (PYDAMK), EC 2.7.1.35
   ATP + Pyridoxamine -> ADP + H+ + Pyridoxamine 5'-phosphate  (cytosol)
   Genes: WP_091009169.1

65. Pyridoxamine 5'-phosphate oxidase (PYAM5PO), EC 1.4.3.5
   H2O + O2 + Pyridoxamine 5'-phosphate -> Hydrogen peroxide + Ammonium + Pyridoxal 5'-phosphate  (cytosol)
   Genes: WP_091009749.1

66. Pyridoxal 5-phosphate phosphatase (PYDXPP), EC 3.1.3.74
   H2O + Pyridoxal 5'-phosphate -> Phosphate + Pyridoxal  (cytosol)
   Genes: WP_078687368.1 or WP_078687530.1 or WP_091008356.1 or WP_091008887.1

67. Pyridoxal kinase (PYDXK), EC 2.7.1.35
   ATP + Pyridoxal -> ADP + H+ + Pyridoxal 5'-phosphate  (cytosol)
   Genes: WP_091009169.1

68. Pyridoxine 5-phosphate phosphatase (PDXPP), EC 3.1.3.74
   H2O + Pyridoxine 5'-phosphate -> Phosphate + Pyridoxine  (cytosol)
   Genes: WP_091008356.1

69. Pyridoxine kinase (PYDXNK), EC 2.7.1.35
   ATP + Pyridoxine -> ADP + H+ + Pyridoxine 5'-phosphate  (cytosol)
   Genes: WP_091009169.1

Genes: WP_091008319.1, WP_091007809.1, WP_078687391.1, WP_091008252.1, WP_091008271.1, WP_078687784.1, WP_078687202.1, WP_091009019.1, WP_091008767.1, WP_091009447.1, WP_091008353.1, WP_091008249.1, WP_091009163.1, WP_091008746.1, WP_091008659.1, WP_091009186.1, WP_091009337.1, WP_091007454.1, WP_091009065.1, WP_078686998.1, WP_091008274.1, WP_078686900.1, WP_078687135.1, WP_091009435.1, WP_078686952.1, WP_091007250.1, WP_090991471.1, WP_091008985.1, WP_091008988.1, WP_091008038.1, WP_091008899.1, WP_078686688.1, WP_078687755.1, WP_091007688.1, WP_091008342.1, WP_078686359.1, WP_078687713.1, WP_091007750.1, WP_091008356.1, WP_078687200.1, WP_078687669.1, WP_078687875.1, WP_091009749.1, WP_091009169.1, WP_078687368.1, WP_078687530.1, WP_091008887.1, WP_078686357.1, WP_091008132.1